aerobic respiration I (cytochrome c) in Treponema bryantii NK4A124
Subsystem of Treponema_bryantii_NK4A124_[TrebryNK4A124_FD]-draft (thh32/MiMiC2), a genome-scale metabolic model of Treponema bryantii NK4A124. It holds 4 reactions and 1 gene.

1. fumarate reductase (rxn08527_c0), EC 1.3.5.4
   Fumarate + Menaquinol 8 => Succinate + Menaquinone 8  (cytosol)
   Genes: scaffold00003_97860_99167

2. succinate dehydrogenase (menaquinol 7:0 proton) (rxn13706_c0), EC 1.3.5.4
   Fumarate [cytosol] + mql7 [extracellular space] <=> Succinate [cytosol] + Menaquinone 7 [extracellular space]
   Genes: scaffold00003_97860_99167

3. fumarate reductase (rxn08528_c0), EC 1.3.5.4
   Fumarate + 2-Demethylmenaquinol 8 => Succinate + 2-Demethylmenaquinone 8  (cytosol)
   Genes: scaffold00003_97860_99167

4. succinate dehydrogenase (methylmenaquinol 7: 0proton) (rxn13707_c0), EC 1.3.5.4
   Fumarate [cytosol] + methymenaquinol 7 [extracellular space] => Succinate [cytosol] + methylmenaquinone 7 [extracellular space]
   Genes: scaffold00003_97860_99167